Klebsiella_variicola_Metacyc (JunGeng/Microbiota-D3): oleate biosynthesis IV (anaerobic)
Organism: Klebsiella variicola
7 reactions and 3 genes.

- 7Z-3-oxo-hexadec-7-enoyl-ACPs + NADPH + H+ -> 3R-7Z-3-hydroxy-hexadec-7-enoyl-ACPs + NADP+ in the system. (7Z)-3-oxo-hexadec-7-enoyl-[acp] reductase (EC 1.1.1.100), encoded by WP_002893589.1.
- 9Z-3-oxo-octadec-9-enoyl-ACPs + NADPH + H+ -> 3R-9Z-3-hydroxy-octadec-9-enoyl-ACPs + NADP+ in the system. (9Z)-3-oxo-octadec-9-enoyl-[acp] reductase (EC 1.1.1.100), encoded by WP_002893589.1.
- 2E-5Z-tetradeca-2-5-dienoyl-ACPs + NADH + H+ -> 5Z-tetradec-5-enoyl-ACPs + NAD+ in the system. (2E,5Z)-tetradeca-2,5-dienoyl-[acp] reductase (EC 1.3.1.9), encoded by WP_040968524.1.
- 5Z-3-oxo-tetradec-5-enoyl-ACPs + NADPH + H+ -> 3R-5Z-3-hydroxy-tetradec-5-enoyl-ACPs + NADP+ in the system. (5Z)-3-oxo-tetradec-5-enoyl-[acyl-carrier-protein] reductase (EC 1.1.1.100), encoded by WP_002893589.1.
- 2E-7Z-hexadeca-2-7-dienoyl-ACPs + NADH + H+ -> 7Z-hexadec-7-enoyl-ACPs + NAD+ in the system. (2E,7Z)-hexadeca-2,7-dienoyl-[acp] (EC 1.3.1.9), encoded by WP_040968524.1.
- D-3-Hydroxydodecanoyl-[acp] -> (2E)-Dodecenoyl-[acp] + H2O in the system. (3R)-3-hydroxydodecanoyl dehydratase;(R)-3-hydroxydodecanoyl-[acp] dehydratase;(3R)-3-hydroxydodecanoyl-[acyl-carrier protein] dehydratase;(R)3-hydroxydodecanoyl-[acp]-[acyl-carrier protein]hydro-lyase (trans-dodeca-2-enoyl-[acyl-carrier-protein]-forming) (EC 2.3.1.86, 2.3.1.85, 4.2.1.59), encoded by WP_004145858.1.
- 2E-9Z-octadeca-2-9-dienoyl-ACPs + NADH + H+ -> NAD+ + O-(S-(9Z)-octadecenoylpantetheine-4'-phosphoryl)-L-serine residue in the system. (2E,9Z)-octadeca-2,9-dienoyl-[acp] reductase (EC 1.3.1.9), encoded by WP_040968524.1.